[2Fe-2S] iron-sulfur cluster biosynthesis in an organism or community that the file does not name
Subsystem of bin_006 (David-Lee86/min-com-choc), a genome-scale metabolic model of an organism or community that the file does not name. It holds 10 reactions and 2 genes.

reaction | equation | compartment | EC | gene rule | PMID
RXN-14386 | an S-sulfanyl-[cysteine desulfurase]-S-sulfanyl-[disordered-form scaffold protein] complex -> a [cysteine desulfurase]-(S-sulfanyl)2-[disordered-form scaffold protein] complex | cytosol | - | - | -
RXN-14387 | a [cysteine desulfurase]-(S-sulfanyl)2-[disordered-form scaffold protein] complex + 2 Fe3+ -> a [cysteine desulfurase]-[scaffold protein-(2Fe-2S)] complex | cytosol | - | - | -
RXN-14388 | a [cysteine desulfurase]-[scaffold protein-(2Fe-2S)] complex + an [Fe-S cluster biosynthesis co-chaperone] -> a [co-chaperone]-[scaffold protein-(2Fe-2S)] complex + an [L-cysteine desulfurase] | cytosol | - | - | -
RXN-14389 | a [co-chaperone]-[scaffold protein-(2Fe-2S)] complex + an [Fe-S cluster biosynthesis chaperone]-ATP -> a [chaperone-ATP]-[co-chaperone]-[scaffold protein-(2Fe-2S)] complex | cytosol | - | - | -
RXN-14390 | a [chaperone-ATP]-[co-chaperone]-[scaffold protein-(2Fe-2S)] complex + an apo-iron-sulfur protein -> a [chaperone-ADP]-[disordered-form scaffold protein] complex + an [Fe-S cluster biosynthesis co-chaperone] + an [2Fe-2S] cluster protein + phosphate | cytosol | - | - | -
RXN-14391 | a [chaperone-ADP]-[disordered-form scaffold protein] complex + ATP -> an [Fe-S cluster biosynthesis chaperone]-ATP + a [disordered-form [Fe-S] cluster scaffold protein] + ADP | cytosol | - | - | -
RXN-14381 | an S-sulfanyl-[L-cysteine desulfurase] + a [disordered-form [Fe-S] cluster scaffold protein] -> an S-sulfanyl-[cysteine desulfurase]-[disordered-form scaffold protein] complex | cytosol | - | - | -
RXN-14384 | an S-sulfanyl-[cysteine desulfurase]-[disordered-form scaffold protein] complex -> a [cysteine desulfurase]-S-sulfanyl-[disordered-form scaffold protein] complex | cytosol | - | - | -
RXN-14385 | L-cysteine + a [cysteine desulfurase]-S-sulfanyl-[disordered-form scaffold protein] complex -> L-alanine + an S-sulfanyl-[cysteine desulfurase]-S-sulfanyl-[disordered-form scaffold protein] complex | cytosol | - | (bin_006_contig52_151551_151907_-) or (bin_006_contig52_151942_152766_-) | -
RXN-15881: IscS | L-cysteine + an [L-cysteine desulfurase] -> L-alanine + an S-sulfanyl-[L-cysteine desulfurase] | cytosol | - | (bin_006_contig52_151551_151907_-) or (bin_006_contig52_151942_152766_-) | -

Genes: bin_006_contig52_151551_151907_-, bin_006_contig52_151942_152766_-